A KEGG organism pathway
Organism: Actinobacillus pleuropneumoniae AP76 (serotype 7) (Prokaryotes > Bacteria > other Gammaproteobacteria > Actinobacillus)
Derived from the reference map by orthology, which does not show that the pathway is active here.

Reaction sequence 1:
1. D-Fructose 6-phosphate => D-Glucosamine 6-phosphate. L-Glutamine + D-Fructose 6-phosphate <=> L-Glutamate + D-Glucosamine 6-phosphate (R00768, EC 2.6.1.16). Catalysed by glutamine---fructose-6-phosphate transaminase (isomerizing): glmS (APP7_1693).
2. D-Glucosamine 6-phosphate <=> alpha-D-Glucosamine 1-phosphate. alpha-D-Glucosamine 1-phosphate <=> D-Glucosamine 6-phosphate (R02060, EC 5.4.2.10). Catalysed by phosphoglucosamine mutase: mrsA (APP7_1459).
3. alpha-D-Glucosamine 1-phosphate => N-Acetyl-alpha-D-glucosamine 1-phosphate. Acetyl-CoA + alpha-D-Glucosamine 1-phosphate <=> CoA + N-Acetyl-alpha-D-glucosamine 1-phosphate (R05332, EC 2.3.1.157). Catalysed by bifunctional UDP-N-acetylglucosamine pyrophosphorylase / glucosamine-1-phosphate N-acetyltransferase: glmU (APP7_0633).
4. N-Acetyl-alpha-D-glucosamine 1-phosphate => UDP-N-acetyl-alpha-D-glucosamine. UTP + N-Acetyl-alpha-D-glucosamine 1-phosphate <=> Diphosphate + UDP-N-acetyl-alpha-D-glucosamine (R00416, EC 2.7.7.23). Catalysed by bifunctional UDP-N-acetylglucosamine pyrophosphorylase / glucosamine-1-phosphate N-acetyltransferase: glmU.
5. UDP-N-acetyl-alpha-D-glucosamine => UDP-N-acetyl-3-(1-carboxyvinyl)-D-glucosamine. Phosphoenolpyruvate + UDP-N-acetyl-alpha-D-glucosamine <=> UDP-N-acetyl-3-(1-carboxyvinyl)-D-glucosamine + Orthophosphate (R00660, EC 2.5.1.7). Catalysed by UDP-N-acetylglucosamine 1-carboxyvinyltransferase: murA (APP7_1337).
6. UDP-N-acetyl-3-(1-carboxyvinyl)-D-glucosamine => UDP-N-acetylmuramate. UDP-N-acetylmuramate + NAD+ <=> UDP-N-acetyl-3-(1-carboxyvinyl)-D-glucosamine + NADH + H+ (R03191, EC 1.3.1.98). Catalysed by UDP-N-acetylmuramate dehydrogenase: murB (APP7_1941). Alternatively: UDP-N-acetylmuramate + NADP+ <=> UDP-N-acetyl-3-(1-carboxyvinyl)-D-glucosamine + NADPH + H+ (R03192, EC 1.3.1.98). Catalysed by UDP-N-acetylmuramate dehydrogenase: murB.

Reaction sequence 2:
1. alpha-D-Galactose => alpha-D-Galactose 1-phosphate. ATP + alpha-D-Galactose <=> ADP + alpha-D-Galactose 1-phosphate (R01092, EC 2.7.1.6). Catalysed by galactokinase: galK (APP7_1048).
2. alpha-D-Galactose 1-phosphate <=> UDP-alpha-D-galactose. UDP-glucose + alpha-D-Galactose 1-phosphate <=> D-Glucose 1-phosphate + UDP-alpha-D-galactose (R00955, EC 2.7.7.12). Catalysed by UDPglucose--hexose-1-phosphate uridylyltransferase: galT (APP7_1047).

Reaction sequence 3 (genes listed for only part of it):
1. D-Fructose 6-phosphate <=> D-Mannose 6-phosphate. D-Mannose 6-phosphate <=> D-Fructose 6-phosphate (R00772, EC 5.3.1.8). Catalysed by mannose-6-phosphate isomerase: manA (APP7_1446).
2. D-Mannose 6-phosphate <=> D-Mannose 1-phosphate (R01818, EC 5.4.2.8). Catalysed by phosphomannomutase: pgm (APP7_0636), manB (APP7_0692).
3. D-Mannose 1-phosphate <=> GDP-mannose. Reaction R00885. No gene is listed for this step.

Further reactions:
1,6-Anhydro-N-acetyl-beta-muramate => N-Acetylmuramic acid 6-phosphate. ATP + 1,6-Anhydro-N-acetyl-beta-muramate + H2O <=> ADP + N-Acetylmuramic acid 6-phosphate (R12755, EC 2.7.1.170). Catalysed by anhydro-N-acetylmuramic acid kinase: anmK (APP7_1596).
D-Glucose 1-phosphate <=> UDP-glucose. UTP + D-Glucose 1-phosphate <=> Diphosphate + UDP-glucose (R00289, EC 2.7.7.9). Catalysed by UTP--glucose-1-phosphate uridylyltransferase: galU (APP7_0691).
N-Acetyl-D-glucosamine => N-Acetyl-D-glucosamine 6-phosphate. ATP + N-Acetyl-D-glucosamine <=> ADP + N-Acetyl-D-glucosamine 6-phosphate (R01201, EC 2.7.1.59). Catalysed by N-acetylglucosamine kinase: APP7_0440.
UDP-glucose <=> UDP-alpha-D-galactose (R00291, EC 5.1.3.2). Catalysed by UDP-glucose 4-epimerase: galE (APP7_1352).
D-Glucosamine 6-phosphate => D-Fructose 6-phosphate. D-Glucosamine 6-phosphate + H2O <=> D-Fructose 6-phosphate + Ammonia (R00765, EC 3.5.99.6). Catalysed by glucosamine-6-phosphate deaminase: nagB (APP7_1840).
UDP-N-acetyl-alpha-D-glucosamine <=> UDP-N-acetyl-D-mannosamine (R00420, EC 5.1.3.14). Catalysed by UDP-N-acetylglucosamine 2-epimerase (non-hydrolysing): wecB (APP7_1614).
N-Acetyl-D-mannosamine => N-Acetyl-D-mannosamine 6-phosphate. ATP + N-Acetyl-D-mannosamine <=> ADP + N-Acetyl-D-mannosamine 6-phosphate (R02705, EC 2.7.1.60). Catalysed by N-acylmannosamine kinase: nanK (APP7_1838).
N-Acetyl-D-mannosamine 6-phosphate <=> N-Acetyl-D-glucosamine 6-phosphate. N-Acetyl-D-glucosamine 6-phosphate <=> N-Acetyl-D-mannosamine 6-phosphate (R02087, EC 5.1.3.9). Catalysed by N-acylglucosamine-6-phosphate 2-epimerase: nanE (APP7_1837).
N-Acetyl-D-glucosamine 6-phosphate => D-Glucosamine 6-phosphate. N-Acetyl-D-glucosamine 6-phosphate + H2O <=> D-Glucosamine 6-phosphate + Acetate (R02059, EC 3.5.1.25). Catalysed by N-acetylglucosamine-6-phosphate deacetylase: nagA (APP7_1841).
N-Acetyl-D-glucosamine => N-Acetyl-D-glucosamine 6-phosphate. Protein N(pi)-phospho-L-histidine + N-Acetyl-D-glucosamine <=> Protein histidine + N-Acetyl-D-glucosamine 6-phosphate (R05199, EC 2.7.1.193). Catalysed by sugar PTS system EIIA component: crr (APP7_1375).
Chitobiose => N-Acetyl-D-glucosamine. Chitobiose + H2O <=> 2 N-Acetyl-D-glucosamine (R00022, EC 3.2.1.52). Catalysed by beta-N-acetylhexosaminidase: nagZ (APP7_1168); hexosaminidase: APP7_1152.
N-Acetylmuramic acid 6-phosphate <=> N-Acetyl-D-glucosamine 6-phosphate. (R)-Lactate + N-Acetyl-D-glucosamine 6-phosphate <=> N-Acetylmuramic acid 6-phosphate + H2O (R08555, EC 4.2.1.126). Catalysed by N-acetylmuramic acid 6-phosphate etherase: APP7_1597.
N-Acetylmuramate => N-Acetylmuramic acid 6-phosphate. N-Acetylmuramate + Protein N(pi)-phospho-L-histidine <=> N-Acetylmuramic acid 6-phosphate + Protein histidine (R08559, EC 2.7.1.192). Catalysed by sugar PTS system EIIA component: crr.
alpha-D-Glucose 6-phosphate <=> beta-D-Fructose 6-phosphate (R02740, EC 5.3.1.9). Catalysed by glucose-6-phosphate isomerase: pgi (APP7_1195).
alpha-D-Glucose 6-phosphate <=> D-Fructose 6-phosphate (R13199, EC 5.3.1.9). Catalysed by glucose-6-phosphate isomerase: pgi.
D-Glucose 1-phosphate <=> ADP-glucose. ATP + D-Glucose 1-phosphate <=> Diphosphate + ADP-glucose (R00948, EC 2.7.7.27). Catalysed by glucose-1-phosphate adenylyltransferase: glgC (APP7_0353).
D-Glucose 1-phosphate => dTDP-glucose. dTTP + D-Glucose 1-phosphate <=> Diphosphate + dTDP-glucose (R02328, EC 2.7.7.24). Catalysed by glucose-1-phosphate thymidylyltransferase: rmlA (APP7_1472).
D-Mannose => D-Mannose 6-phosphate. Protein N(pi)-phospho-L-histidine + D-Mannose <=> Protein histidine + D-Mannose 6-phosphate (R02630, EC 2.7.1.191). Catalysed by mannose PTS system EIIAB component: APP7_1442, APP7_1724; mannose PTS system EIIC component: ptnC (APP7_1443), APP7_1723; mannose PTS system EIID component: ptnD (APP7_1444), APP7_1722.
D-Fructose => D-Fructose 6-phosphate. ATP + D-Fructose <=> ADP + D-Fructose 6-phosphate (R00760, EC 2.7.1.4). Catalysed by fructokinase: scrK (APP7_2121).
D-Glucose => alpha-D-Glucose 6-phosphate. Protein N(pi)-phospho-L-histidine + D-Glucose <=> Protein histidine + alpha-D-Glucose 6-phosphate (R02738, EC 2.7.1.199). Catalysed by sugar PTS system EIIA component: crr.

This pathway is Amino sugar and nucleotide sugar metabolism - Actinobacillus pleuropneumoniae AP76 (serotype 7).
KEGG pathway apa00520
Class: Metabolism > Glycan biosynthesis and metabolism

Modules complete in this genome:
UDP-Gal biosynthesis, Gal => UDP-Gal (M00554)
UDP-GlcNAc biosynthesis, prokaryotes, Fru-6P => UDP-GlcNAc (M00909)
UDP-MurNAc biosynthesis, Fru-6P => UDP-MurNAc (M00995)
